Aminobenzoate degradation in Streptococcus pyogenes serotype M3 (strain ATCC BAA-595 / MGAS315)
Subsystem of Path2Models BMID000000141149, a genome-scale metabolic model of Streptococcus pyogenes serotype M3 (strain ATCC BAA-595 / MGAS315). It holds 6 reactions and 11 genes.
The model assigns no subsystems; reactions are grouped by the KEGG pathway of their KEGG reaction, so a group may be only a fragment of its pathway. Arrows are two-way because the pipeline did not curate directions.

reaction | equation | compartment | EC | gene rule | PMID
MNXR6332_i: 4-Nitrophenyl phosphate phosphohydrolase | H2O + 4-nitrophenyl phosphate ⇌ H(+) + 4-nitrophenolate + phosphate | intracellular | 3.1.3.1, 3.1.3.2, 3.1.3.41 | SpyM3_0773 or SpyM3_0675 | -
MNXR59251_i: Benzoyl phosphate phosphohydrolase | H2O + Benzoyl phosphate ⇌ 2 H(+) + benzoate + phosphate | intracellular | 3.6.1.7 | SpyM3_0257 | -
MNXR9831_i: Acylamide aminohydrolase | H2O + benzamide ⇌ NH4(+) + benzoate | intracellular | 3.5.1.13, 3.5.1.4, 3.5.5.1 | SpyM3_0618 | -
MNXR60528_i: R07833 | CoA + 3-hydroxy-5- oxohexanoyl-CoA ⇌ acetyl-CoA(4-) + (S)-3-hydroxybutanoyl-CoA(4-) | intracellular | 2.3.1.- | SpyM3_0369 or SpyM3_0802 or SpyM3_1195 | -
MNXR1863_i: (S)-3-Hydroxybutanoyl-CoA hydro-lyase | H2O + crotonoyl-CoA(4-) ⇌ (S)-3-hydroxybutanoyl-CoA(4-) | intracellular | 4.2.1.-, 4.2.1.116, 4.2.1.17, 4.2.1.55 | - | -
MNXR60527_i: 3-hydroxy-5-oxohexanoyl-CoA:acetate CoA-transferase | acetate + 3-hydroxy-5- oxohexanoyl-CoA ⇌ acetyl-CoA(4-) + 3-hydroxy-5-oxohexanoate | intracellular | 2.8.3.-, 2.8.3.8 | SpyM3_0109 or SpyM3_0110 or SpyM3_1379 or SpyM3_1380 | -